Butirosin and neomycin biosynthesis in Listeria monocytogenes serotype 4b str. 10-0809
Subsystem of 1196162.3 (emmamglass/PATHGENN), a genome-scale metabolic model of Listeria monocytogenes serotype 4b str. 10-0809. It holds 3 reactions and 5 genes.
The model file names no subsystems; reactions are grouped by the subsystem or pathway that their identifiers have in BiGG, VMH, KEGG or MetaCyc, so a group may be only a fragment of its pathway.
The model names genes by KEGG entries, such as lmf:LMOf2365_0957. These are probably homologs, not this organism's own genes.

reaction | equation | compartment | EC | gene rule | PMID
R08911 | Butirosin B <-> Butirosin A | cytosol | 5.1.3.- | ag:BAE07069 | -
FMN reductase | NADPH + FMN + H+ <-> FMNH2 + NADP | cytosol | 1.5.1.-, 1.5.1.29, 1.5.1.38 | lmf:LMOf2365_0957 or lmf:LMOf2365_2144 or lmog:BN389_03190 or lmf:LMOf2365_2321 | -
FMNH2:NAD+ oxidoreductase | NAD + FMNH2 <-> NADH + FMN + H+ | cytosol | 1.5.1.-, 1.5.1.29, 1.5.1.39 | lmf:LMOf2365_2144 | -